Organism: Homo sapiens
Category: Metabolite Pathway / Metabolic

## Reactions
1. NADH + Dihydroxyacetone phosphate + Hydrogen Ion => NAD + Glycerol 3-phosphate; enzyme: Glycerol-3-phosphate dehydrogenase [NAD(+)], cytoplasmic (GPD1)
2. Gondoyl-CoA + Glycerol 3-phosphate => Coenzyme A + LPA(20:1(11Z)/0:0); enzyme: Glycerol-3-phosphate acyltransferase 1, mitochondrial (GPAM)
3. LPA(20:1(11Z)/0:0) + Myristoleoyl-CoA => Coenzyme A + PA(20:1(11Z)/14:1(9Z)); enzyme: 1-acyl-sn-glycerol-3-phosphate acyltransferase alpha (AGPAT1)
4. Water + PA(20:1(11Z)/14:1(9Z)) => Phosphate + DG(20:1(11Z)/14:1(9Z)/0:0); enzyme: Phosphatidate phosphatase LPIN1 (LPIN1)
5. Meadoyl-CoA + DG(20:1(11Z)/14:1(9Z)/0:0) => Coenzyme A + TG(20:1(11Z)/14:1(9Z)/20:3(5Z,8Z,11Z)); enzyme: Diacylglycerol O-acyltransferase 1 (DGAT1)

## Linked pathways
Glycolysis via Dihydroxyacetone phosphate

## Proteins
Glycerol-3-phosphate acyltransferase 1, mitochondrial (GPAM, Q9HCL2); Glycerol-3-phosphate dehydrogenase [NAD(+)], cytoplasmic (GPD1, P21695); 1-acyl-sn-glycerol-3-phosphate acyltransferase alpha (AGPAT1, Q99943); Diacylglycerol O-acyltransferase 1 (DGAT1, O75907); Phosphatidate phosphatase LPIN1 (LPIN1, Q14693)

## Metabolites
Coenzyme A; DG(20:1(11Z)/14:1(9Z)/0:0); Dihydroxyacetone phosphate; Glycerol 3-phosphate; Gondoyl-CoA; Hydrogen Ion; LPA(20:1(11Z)/0:0); Meadoyl-CoA; Myristoleoyl-CoA; NAD; NADH; PA(20:1(11Z)/14:1(9Z)); Phosphate; TG(20:1(11Z)/14:1(9Z)/20:3(5Z,8Z,11Z)); Water

## Summary
A triglyceride (TG, triacylglycerol, TAG, or triacylglyceride) is an ester derived from glycerol and three fatty acids. Triglycerides are the main constituents of body fat in humans and other animals, as well as vegetable fat. They are also present in the blood to enable the bidirectional transference of adipose fat and blood glucose from the liver, and are a major component of human skin oils. (Wikipedia) De novo biosynthesis of triglycerides is also known as the phosphatidic acid pathway, and it is mainly associated with the liver and adipose tissue. All membrane-localized enzymes are coloured dark green in the image. First, dihydroxyacetone phosphate (or glycerone phosphate) from glycolysis is used by the cytosolic enzyme glycerol-3-phosphate dehydrogenase [NAD(+)] to synthesize sn-glycerol 3-phosphate. Second, the mitochondrial outer membrane enzyme glycerol-3-phosphate acyltransferase esterifies an acyl-group to the sn-1 position of sn-glycerol 3-phosphate to form 1-acyl-sn-glycerol 3-phosphate (lysophosphatidic acid or LPA). The next three steps are localized to the endoplasmic reticulum membrane. The enzyme 1-acyl-sn-glycerol-3-phosphate acyltransferase converts LPA into phosphatidic acid (1,2-diacyl-sn-glycerol 3-phosphate) by esterifying an acyl-group to the sn-2 position of the glycerol backbone. Next, magnesium-dependent phosphatidate phosphatase catalyzes the conversion of phosphatidic acid into diacylglycerol. Last, the enzyme diacylglycerol O-acyltransferase synthesizes triacylglycerol from diacylglycerol and a fatty acyl-CoA.

## References
PMID 18238778, PMID 21873652, PMID 16214399, PMID 8944226, PMID 24549054, PMID 7772607, PMID 14702039, PMID 17974005

Pathway: De Novo Triacylglycerol Biosynthesis TG(20:1(11Z)/14:1(9Z)/20:3(5Z,8Z,11Z)) (SMP0022678, PW023553)